A KEGG organism pathway
Organism: Streptococcus pyogenes NZ131 (serotype M49) (Prokaryotes > Bacteria > Bacilli > Streptococcus)
Genes are placed on KEGG's reference pathway by orthology. The organism may not use every step.

[Reaction sequence 1]
1. Dimethylallyl diphosphate + Isopentenyl diphosphate => Geranyl diphosphate. Dimethylallyl diphosphate + Isopentenyl diphosphate <=> Diphosphate + Geranyl diphosphate (R01658, EC 2.5.1.1). Catalysed by geranylgeranyl diphosphate synthase, type II: fps (Spy49_1155c).
2. Geranyl diphosphate + Isopentenyl diphosphate => trans,trans-Farnesyl diphosphate. Geranyl diphosphate + Isopentenyl diphosphate <=> Diphosphate + trans,trans-Farnesyl diphosphate (R02003, EC 2.5.1.10). Catalysed by geranylgeranyl diphosphate synthase, type II: fps.
3. trans,trans-Farnesyl diphosphate + Isopentenyl diphosphate => Geranylgeranyl diphosphate. trans,trans-Farnesyl diphosphate + Isopentenyl diphosphate <=> Diphosphate + Geranylgeranyl diphosphate (R02061, EC 2.5.1.29). Catalysed by geranylgeranyl diphosphate synthase, type II: fps.

[Reaction sequence 2 (genes listed for only part of it)]
1. Acetyl-CoA <=> Acetoacetyl-CoA. 2 Acetyl-CoA <=> CoA + Acetoacetyl-CoA (R00238, EC 2.3.1.9). Catalysed by acetyl-CoA C-acetyltransferase: atoB (Spy49_1268), Spy49_0440, Spy49_0123.
2. Acetoacetyl-CoA + Acetyl-CoA => (S)-3-Hydroxy-3-methylglutaryl-CoA. (S)-3-Hydroxy-3-methylglutaryl-CoA + CoA <=> Acetyl-CoA + H2O + Acetoacetyl-CoA (R01978, EC 2.3.3.10). Catalysed by hydroxymethylglutaryl-CoA synthase: mvaS2 (Spy49_0695c).
3. (S)-3-Hydroxy-3-methylglutaryl-CoA => (R)-Mevalonate. Reaction R02082. No gene is listed for this step.
4. (R)-Mevalonate => (R)-5-Phosphomevalonate. ATP + (R)-Mevalonate <=> ADP + (R)-5-Phosphomevalonate (R02245, EC 2.7.1.36). Catalysed by mevalonate kinase: mvaK1 (Spy49_0690).
5. (R)-5-Phosphomevalonate => (R)-5-Diphosphomevalonate. ATP + (R)-5-Phosphomevalonate <=> ADP + (R)-5-Diphosphomevalonate (R03245, EC 2.7.4.2). Catalysed by phosphomevalonate kinase: mvaK2 (Spy49_0692).
6. (R)-5-Diphosphomevalonate => Isopentenyl diphosphate. ATP + (R)-5-Diphosphomevalonate <=> ADP + Orthophosphate + Isopentenyl diphosphate + CO2 (R01121, EC 4.1.1.33). Catalysed by diphosphomevalonate decarboxylase: mvaD (Spy49_0691).
7. Isopentenyl diphosphate <=> Dimethylallyl diphosphate (R01123, EC 5.3.3.2). Catalysed by isopentenyl-diphosphate Delta-isomerase: Spy49_0693.

[Further reactions]
(S)-3-Hydroxy-3-methylglutaryl-CoA <=> (R)-Mevalonate. (R)-Mevalonate + CoA + 2 NAD+ <=> (S)-3-Hydroxy-3-methylglutaryl-CoA + 2 NADH + 2 H+ (R02081, EC 1.1.1.88). Catalysed by hydroxymethylglutaryl-CoA reductase: mvaS1 (Spy49_0694c).
trans,trans-Farnesyl diphosphate => di-trans,poly-cis-Undecaprenyl diphosphate. trans,trans-Farnesyl diphosphate + 8 Isopentenyl diphosphate <=> di-trans,poly-cis-Undecaprenyl diphosphate + 8 Diphosphate (R06447, EC 2.5.1.31). Catalysed by undecaprenyl diphosphate synthase: uppS (Spy49_1622c).

The pathway described above: Terpenoid backbone biosynthesis - Streptococcus pyogenes NZ131 (serotype M49)
KEGG pathway soz00900
Class: Metabolism > Metabolism of terpenoids and polyketides

[Modules complete in this genome]
C10-C20 isoprenoid biosynthesis, bacteria (M00364)
